Path2Models BMID000000141638: Fatty acid elongation
Organism: Lactococcus lactis subsp. cremoris (strain SK11)
1 reaction and 2 genes.
The model assigns no subsystems; reactions are grouped by the KEGG pathway of their KEGG reaction, so a group may be only a fragment of its pathway. Arrows are two-way because the pipeline did not curate directions.

- CoA + 3-oxohexanoyl-CoA <=> acetyl-CoA(4-) + butanoyl-CoA in the intracellular. butanoyl-CoA:acetyl-CoA C-butanoyltransferase (EC 2.3.1.155, 2.3.1.16, 2.3.1.9), encoded by LACR_1665 or LACR_1956.